Glyoxylate and dicarboxylate metabolism in Comamonas testosteroni NBRC 100989
Subsystem of AGORA2 Comamonas testosteroni NBRC 100989, a genome-scale metabolic model of Comamonas testosteroni NBRC 100989, version 2.01. It holds 20 reactions and 23 genes.

- (R)-3-hydroxybutanoyl-CoA(4-) + NADP+ <=> Acetoacetyl-CoA + H+ + NADPH in the cytosol. (R)-3-Hydroxybutanoyl-CoA:NADP+ oxidoreductase, encoded by COMTE_RS09480. MetaNetX MNXR11014.
- Formamide + H2O => Formate + Ammonium in the cytosol. formamidase (EC 3.5.1.49), no gene assigned.
- Formate + NAD+ => CO2 + NADH in the cytosol. Formate Dehydrogenase (EC 1.2.1.2), encoded by (COMTE_RS18565 or COMTE_RS18570) or COMTE_RS18555 or COMTE_RS18560 or COMTE_RS11800. Rhea 15988; KEGG R00519; MetaNetX MNXR99475.
- Oxidized ferredoxin + 2 L-glutamate <=> 2-Oxoglutarate + Reduced ferredoxin + L-glutamine in the cytosol. glu-L[c]:ferredoxin oxidoreductase (transaminating) (EC 1.4.7.1), encoded by 1111078.3.2072_5.peg. MetaNetX MNXR35431.
- CoA + H+ + L-malate <=> Acetyl-CoA + glyoxylate + H2O in the cytosol. Glyoxylate synthase, reversible (EC 2.3.3.9), encoded by 1111078.3.2153_45.peg. MetaNetX MNXR3388.
- 2 glyoxylate + H+ => 2-Hydroxy-3-oxopropanoate + CO2 in the cytosol. glyoxalate carboligase (EC 4.1.1.47), encoded by COMTE_RS17195. MetaNetX MNXR2736.
- 3-hydroxypyruvate <=> 2-Hydroxy-3-oxopropanoate in the cytosol. hydroxypyruvate isomerase (EC 5.3.1.22), encoded by COMTE_RS17190. MetaNetX MNXR3014.
- 2-Hydroxy-3-oxopropanoate + H+ + NADH => D-glycerate + NAD+ in the cytosol. tartronate semialdehyde reductase irreversible, encoded by COMTE_RS17475 or COMTE_RS17185 or COMTE_RS10470.
- H+ + L-tartrate <=> CO2 + D-glycerate in the cytosol. (R,R)-tartrate carboxy-lyase (D-glycerate-forming) (EC 4.1.1.73), encoded by COMTE_RS21355 and COMTE_RS21355. MetaNetX MNXR93735.
- 2-Hydroxy-3-oxopropanoate + H+ + NADPH <=> D-glycerate + NADP+ in the cytosol. tartronate semialdehyde reductase, NADP (EC 1.1.1.60), encoded by COMTE_RS10470 or COMTE_RS17475 or COMTE_RS17185. MetaNetX MNXR6034.
- glyoxylate + H2O + NAD+ => 2 H+ + NADH + oxalate(2-) in the cytosol. Glyoxylate Oxidase, encoded by COMTE_RS17775 or COMTE_RS24940 or COMTE_RS16655. MetaNetX MNXR100304.
- glyoxylate + H+ + NADH => glycolate + NAD+ in the cytosol. Glycolate dehydrogenase (NAD) (EC 1.1.1.26), encoded by COMTE_RS14815 and COMTE_RS14815. MetaNetX MNXR2759.
- glycolate + O2 => glyoxylate + Hydrogen peroxide in the cytosol. Glycolate oxidase (EC 1.1.3.15), encoded by COMTE_RS10325 and unknown gene. Rhea 25314; KEGG R00475; MetaNetX MNXR100338.
- glyoxylate + H+ + NADPH => glycolate + NADP+ in the cytosol. Glycolate Dehydrogenase (NADP) (EC 1.1.1.79), encoded by COMTE_RS14815 and COMTE_RS14815. Rhea 10995; KEGG R00465; MetaNetX MNXR100332.
- glycolate + Ubiquinone-8 => glyoxylate + Ubiquinol-8 in the cytosol. Glycolate oxidase (EC 1.1.3.15), encoded by COMTE_RS17790 and COMTE_RS17785 and COMTE_RS10325. MetaNetX MNXR55600.
- glycolate + Menaquinone 8 => glyoxylate + Menaquinol 8 in the cytosol. Glycolate oxidase (EC 1.1.3.15), encoded by COMTE_RS10325 and COMTE_RS17785 and COMTE_RS17790. MetaNetX MNXR69173.
- 2-Demethylmenaquinone 8 + glycolate => 2-Demethylmenaquinol 8 + glyoxylate in the cytosol. Glycolate oxidase (EC 1.1.3.15), encoded by COMTE_RS17790 and COMTE_RS17785 and COMTE_RS10325. MetaNetX MNXR69174.
- 2-phosphonatoglycolate(3-) + H2O => glycolate + phosphate in the cytosol. Phosphoglycolate Phosphatase (EC 3.1.3.18), encoded by COMTE_RS10775 or COMTE_RS00895. MetaNetX MNXR4193.
- NAD+ + L-tartrate <=> H+ + NADH + Oxaloglycolate in the cytosol. tartrate dehydrogenase (EC 1.1.1.93), encoded by COMTE_RS21355 and COMTE_RS21355. MetaNetX MNXR93883.
- NAD+ + meso-Tartrate <=> H+ + NADH + Oxaloglycolate in the cytosol. meso-Tartaric acid:NAD+ oxidoreductase (EC 1.1.1.93), encoded by COMTE_RS21355 and COMTE_RS21355. MetaNetX MNXR7120.

Genes: COMTE_RS09480, COMTE_RS18565, COMTE_RS18570, COMTE_RS18555, COMTE_RS18560, COMTE_RS11800, 1111078.3.2072_5.peg, COMTE_RS17195, COMTE_RS17775, COMTE_RS24940, COMTE_RS16655, 1111078.3.2153_45.peg, COMTE_RS14815, COMTE_RS10325, COMTE_RS17790, COMTE_RS17785, COMTE_RS17190, COMTE_RS10775, COMTE_RS00895, COMTE_RS21355, COMTE_RS17475, COMTE_RS17185, COMTE_RS10470